One subsystem of AGORA2 Helicobacter pylori Hp P 25c, a genome-scale metabolic model of Helicobacter pylori Hp P 25c, version 2.01: 12 reactions and 12 genes.
Reactions are grouped by the subsystem they have in other AGORA2 strains.

- D-Erythrose 4-phosphate + H2O + NAD+ <-> 4-Phospho-D-erythronate + 2 H+ + NADH in the cytoplasm. Erythrose 4-phosphate dehydrogenase (EC 1.2.1.72), encoded by 992111.3.1140.peg or 992111.3.1491.peg. MetaNetX MNXR1822.
- 4-Phospho-D-erythronate + NAD+ <-> H+ + NADH + 2-Oxo-3-hydroxy-4-phosphobutanoate in the cytoplasm. Erythronate 4-phosphate (4per) dehydrogenase (EC 1.1.1.290), encoded by 992111.3.190_4.peg. MetaNetX MNXR4160.
- L-glutamate + 2-Oxo-3-hydroxy-4-phosphobutanoate <-> 2-Oxoglutarate + O-Phospho-4-hydroxy-L-threonine in the cytoplasm. O-Phospho-4-hydroxy-L-threonine:2-oxoglutarate aminotransferase (EC 2.6.1.52), encoded by 992111.3.946.peg. MetaNetX MNXR32039.
- H2O + O-Phospho-4-hydroxy-L-threonine -> 4-Hydroxy-L-threonine + phosphate in the cytoplasm. 4-Hydroxy-L-threonine synthase (EC 4.2.3.1), encoded by AYS75_RS00910 or WP_001117310.1. MetaNetX MNXR239.
- NAD+ + O-Phospho-4-hydroxy-L-threonine <-> 2-Amino-3-oxo-4-phosphonooxybutyrate + H+ + NADH in the cytoplasm. NAD-dependent threonine 4-phosphate dehydrogenase (EC 1.1.1.262), encoded by 992111.3.77_6.peg. MetaNetX MNXR85368.
- 2-Amino-3-oxo-4-phosphonooxybutyrate + H+ -> 3-Amino-2-oxopropyl phosphate + CO2 in the cytoplasm. 4-hydroxythreonine-4-phosphate dehydrogenase (EC 1.1.1.262), encoded by AYS75_RS00345 or WP_001075057.1. MetaNetX MNXR85587.
- 3-Amino-2-oxopropyl phosphate + 1-deoxy-D-xylulose 5-phosphate -> 2 H2O + H+ + Pyridoxine 5-phosphate + phosphate in the cytoplasm. pyridoxine 5-phosphate synthase (EC 2.6.99.2), encoded by 992111.3.76.peg. MetaNetX MNXR8716.
- NAD+ + O-Phospho-4-hydroxy-L-threonine <-> 3-Amino-2-oxopropyl phosphate + CO2 + NADH in the cytoplasm. 4-(phosphonooxy)threonine:NAD oxidoreductase, encoded by WP_001075057.1 or AYS75_RS00345.
- Glyceraldehyde 3-phosphate + L-glutamine + D-ribulose 5-phosphate(2-) -> L-glutamate + 3 H2O + H+ + phosphate + Pyridoxal 5-phosphate in the cytoplasm. Pyridoxine biosynthesis glutamine amidotransferase (EC 2.4.2.-), no gene assigned. MetaNetX MNXR79873.
- ATP + Pyridoxamine -> ADP + H+ + Pyridoxamine 5-phosphate in the cytoplasm. Pyridoxamine Kinase (EC 2.7.1.35), encoded by AYS75_RS02505 or WP_000261686.1. Rhea 25107; KEGG R02493; MetaNetX MNXR103357.
- ATP + Pyridoxal -> ADP + H+ + Pyridoxal 5-phosphate in the cytoplasm. Pyridoxal Kinase (EC 2.7.1.35), encoded by WP_000261686.1 or AYS75_RS02505. Rhea 10227; KEGG R00174; MetaNetX MNXR103361.
- ATP + Pyridoxine -> ADP + H+ + Pyridoxine 5-phosphate in the cytoplasm. Pyridoxine Kinase (EC 2.7.1.35), encoded by AYS75_RS02505 or WP_000261686.1. Rhea 25111; KEGG R01909; MetaNetX MNXR103362.

Genes: AYS75_RS00910, WP_001117310.1, AYS75_RS00345, WP_001075057.1, 992111.3.1140.peg, 992111.3.1491.peg, 992111.3.946.peg, 992111.3.76.peg, 992111.3.190_4.peg, 992111.3.77_6.peg, AYS75_RS02505, WP_000261686.1

Subsystem: Vitamin B6 metabolism